One subsystem of S47_minglc_871_04-11-2021 (andreas-wagner-uzh/community-assembly-2022), a genome-scale metabolic model of an organism or community that the file does not name: 3 reactions.
The model file names no subsystems; reactions are grouped by the subsystem or pathway that their identifiers have in BiGG, VMH, KEGG or MetaCyc, so a group may be only a fragment of its pathway.

- 3-phosphoadenylylsulfate + Estrone -> Adenosine 3-5-bisphosphate + Estrone 3-sulfate in the cytosol. 3'-Phosphoadenylylsulfate:estrone 3-sulfotransferase, no gene assigned.
- NAD + Estriol <-> NADH + H+ + 16alpha-Hydroxyestrone in the cytosol. Estriol:NAD+ 17-oxidoreductase, no gene assigned.
- 17alpha-Hydroxypregnenolone <-> Acetaldehyde + DHA in the cytosol. 17alpha-Hydroxypregnenolone acetaldehyde-lyase, no gene assigned.

Subsystem: Steroid hormone biosynthesis